Cardiolipin Biosynthesis CL(a-13:0/a-15:0/i-24:0/i-22:0)[rac] (PW574536)

Organism: Bos taurus
Category: Metabolic
Propagated by homology from PW366905

Summary:
Cardiolipin (CL) is an important component of the inner mitochondrial membrane where it constitutes about 20% of the total lipid composition. It is essential for the optimal function of numerous enzymes that are involved in mitochondrial energy metabolism (Wikipedia). Cardiolipin biosynthesis occurs mainly in the mitochondria, but there also exists an alternative synthesis route for CDP-diacylglycerol that takes place in the endoplasmic reticulum. This second route may supplement this pathway. All membrane-localized enzymes are coloured dark green in the image. First, dihydroxyacetone phosphate (or glycerone phosphate) from glycolysis is used by the cytosolic enzyme glycerol-3-phosphate dehydrogenase [NAD(+)] to synthesize sn-glycerol 3-phosphate. Second, the mitochondrial outer membrane enzyme glycerol-3-phosphate acyltransferase esterifies an acyl-group to the sn-1 position of sn-glycerol 3-phosphate to form 1-acyl-sn-glycerol 3-phosphate (lysophosphatidic acid or LPA). Third, the enzyme 1-acyl-sn-glycerol-3-phosphate acyltransferase converts LPA into phosphatidic acid (PA or 1,2-diacyl-sn-glycerol 3-phosphate) by esterifying an acyl-group to the sn-2 position of the glycerol backbone. PA is then transferred to the inner mitochondrial membrane to continue cardiolipin synthesis. Fourth, magnesium-dependent phosphatidate cytidylyltransferase catalyzes the conversion of PA into CDP-diacylglycerol. Fifth, CDP-diacylglycerol--glycerol-3-phosphate 3-phosphatidyltransferase synthesizes phosphatidylglycerophosphate (PGP). Sixth, phosphatidylglycerophosphatase and protein-tyrosine phosphatase dephosphorylates PGP to form phosphatidylglycerol (PG). Last, cardiolipin synthase catalyzes the synthesis of cardiolipin by transferring a phosphatidyl group from a second CDP-diacylglycerol to PG. It requires a divalent metal cation cofactor.

Reactions among these elements:
1. Dihydroxyacetone phosphate + NADH => Glycerol 3-phosphate + NAD; catalysed by Glycerol-3-phosphate dehydrogenase [NAD(+)], cytoplasmic (GPD1)
2. Anteisotridecanoyl-CoA + Glycerol 3-phosphate => Coenzyme A + LysoPA(a-13:0/0:0); catalysed by Glycerol-3-phosphate acyltransferase
3. LysoPA(a-13:0/0:0) + Anteisopentadecanoyl-CoA => PA(a-13:0/a-15:0) + Coenzyme A; catalysed by 1-Acyl-sn-glycerol-3-phosphate acyltransferase epsilon
4. Cytidine triphosphate + PA(a-13:0/a-15:0) => Pyrophosphate + CDP-DG(a-13:0/a-15:0); catalysed by Phosphatidate cytidylyltransferase 2
5. CDP-DG(a-13:0/a-15:0) + Glycerol 3-phosphate => PGP(a-13:0/a-15:0) + Cytidine monophosphate; catalysed by CDP-diacylglycerol--glycerol-3-phosphate 3-phosphatidyltransferase, mitochondrial

Proteins:
Glycerol-3-phosphate dehydrogenase [NAD(+)], cytoplasmic (GPD1, Q5EA88); Glycerol-3-phosphate dehydrogenase [NAD(+)], cytoplasmic (GPD1, Q2HJE6); Phosphatidate cytidylyltransferase 2 (CDS2, A0JNC1); CDP-diacylglycerol--glycerol-3-phosphate 3-phosphatidyltransferase, mitochondrial (PGS1, Q2KJ28); Glycerol-3-phosphate acyltransferase; 1-Acyl-sn-glycerol-3-phosphate acyltransferase epsilon; Phosphatidylglycerophosphatase and protein-tyrosine phosphatase 1; Cardiolipin synthase

Genes in the diagram:
GPAM, AGPAT4, PTPMT1, CRLS1

Metabolites:
Anteisopentadecanoyl-CoA; Anteisotridecanoyl-CoA; CDP-DG(a-13:0/a-15:0); CDP-DG(i-24:0/i-22:0); Coenzyme A; Cytidine monophosphate; Cytidine triphosphate; Dihydroxyacetone phosphate; Glycerol 3-phosphate; Hydrogen Ion; LysoPA(a-13:0/0:0); NAD; NADH; PA(a-13:0/a-15:0); PG(16:0/16:0); PGP(a-13:0/a-15:0); Phosphate; Pyrophosphate; Water